Microbial metabolism in diverse environments - Novilysobacter luteus (part 1 of 2)
KEGG pathway llz01120
Organism: Novilysobacter luteus (Prokaryotes > Bacteria > other Gammaproteobacteria > Novilysobacter)
The steps and any description are KEGG's general ones. This genome's genes are matched to them by orthology.
Class: Pathway map

Methylcitrate cycle (module M00982, complete in this genome):
(1) Oxaloacetate + Propanoyl-CoA <=> 2-Methylcitrate. 2-Methylcitrate + CoA <=> Propanoyl-CoA + Oxaloacetate + H2O (R00931, EC 2.3.3.5). Catalysed by 2-methylcitrate synthase: prpC_2 (LYB30171_02035).
(2) 2-Methylcitrate <=> 2-Methyl-trans-aconitate. 2-Methylcitrate <=> 2-Methyl-trans-aconitate + H2O (R11263, EC 4.2.1.117). Catalysed by 2-methylcitrate dehydratase (2-methyl-trans-aconitate forming): acnD (LYB30171_02030).
(3) 2-Methyl-trans-aconitate <=> (Z)-But-2-ene-1,2,3-tricarboxylate (R11264, EC 5.3.3.-). Catalysed by 2-methylaconitate isomerase: LYB30171_02029.
* Alternative to steps 2-3: 2-Methylcitrate <=> (Z)-But-2-ene-1,2,3-tricarboxylate. 2-Methylcitrate <=> (Z)-But-2-ene-1,2,3-tricarboxylate + H2O (R04424, EC 4.2.1.79). Catalysed by 2-methylcitrate dehydratase: prpD (LYB30171_02028).
(4) (Z)-But-2-ene-1,2,3-tricarboxylate <=> (2S,3R)-3-Hydroxybutane-1,2,3-tricarboxylate. (2S,3R)-3-Hydroxybutane-1,2,3-tricarboxylate <=> (Z)-But-2-ene-1,2,3-tricarboxylate + H2O (R04425, EC 4.2.1.99). Catalysed by aconitate hydratase A / 2-methylisocitrate dehydratase: acn (LYB30171_01410).
(5) (2S,3R)-3-Hydroxybutane-1,2,3-tricarboxylate <=> Succinate. (2S,3R)-3-Hydroxybutane-1,2,3-tricarboxylate <=> Pyruvate + Succinate (R00409, EC 4.1.3.30). Catalysed by isocitrate/methylisocitrate lyase: aceA (LYB30171_02492); methylisocitrate lyase: prpB (LYB30171_02036).
(6) Succinate <=> Fumarate. Quinone + Succinate <=> Hydroquinone + Fumarate (R02164, EC 1.3.5.1). Catalysed by succinate dehydrogenase flavoprotein subunit: sdhA (LYB30171_01267); succinate dehydrogenase iron-sulfur subunit: sdhB (LYB30171_01268); succinate dehydrogenase cytochrome b subunit: sdhC (LYB30171_01265); succinate dehydrogenase membrane anchor subunit: LYB30171_01266.
(7) Fumarate <=> (S)-Malate. (S)-Malate <=> Fumarate + H2O (R01082, EC 4.2.1.2). Catalysed by fumarate hydratase, class I: fumA (LYB30171_01248); fumarate hydratase, class II: fumC (LYB30171_01485).
(8) (S)-Malate <=> Oxaloacetate. (S)-Malate + NAD+ <=> Oxaloacetate + NADH + H+ (R00342, EC 1.1.1.37). Catalysed by malate dehydrogenase: mdh (LYB30171_02037).

Reductive pentose phosphate cycle (Calvin cycle) (module M00165, partly present):
(1) CO2 + D-Ribulose 1,5-bisphosphate <=> 3-Phospho-D-glycerate. Reaction R00024. No gene is listed for this step.
(2) 3-Phospho-D-glycerate <=> 3-Phospho-D-glyceroyl phosphate. ATP + 3-Phospho-D-glycerate <=> ADP + 3-Phospho-D-glyceroyl phosphate (R01512, EC 2.7.2.3). Catalysed by phosphoglycerate kinase: pgk (LYB30171_00626).
(3) 3-Phospho-D-glyceroyl phosphate <=> D-Glyceraldehyde 3-phosphate. D-Glyceraldehyde 3-phosphate + Orthophosphate + NAD+ <=> 3-Phospho-D-glyceroyl phosphate + NADH + H+ (R01061, EC 1.2.1.12). Catalysed by glyceraldehyde 3-phosphate dehydrogenase (phosphorylating): gapA (LYB30171_00622).
(4) D-Glyceraldehyde 3-phosphate <=> Glycerone phosphate (R01015, EC 5.3.1.1). Catalysed by triosephosphate isomerase (TIM): tpiA (LYB30171_01568).
(5) D-Glyceraldehyde 3-phosphate + Glycerone phosphate <=> D-Fructose 1,6-bisphosphate. D-Fructose 1,6-bisphosphate <=> Glycerone phosphate + D-Glyceraldehyde 3-phosphate (R01068, EC 4.1.2.13). Catalysed by fructose-bisphosphate aldolase, class I: fda (LYB30171_00630).
(6) D-Fructose 1,6-bisphosphate <=> D-Fructose 6-phosphate. D-Fructose 1,6-bisphosphate + H2O <=> D-Fructose 6-phosphate + Orthophosphate (R00762, EC 3.1.3.11). Catalysed by fructose-1,6-bisphosphatase I: fbp (LYB30171_00001).
(7) D-Fructose 6-phosphate + D-Glyceraldehyde 3-phosphate <=> D-Erythrose 4-phosphate + D-Xylulose 5-phosphate (R01067, EC 2.2.1.1). Catalysed by transketolase: tktA (LYB30171_00615).
(8) D-Erythrose 4-phosphate + Glycerone phosphate <=> Sedoheptulose 1,7-bisphosphate. Sedoheptulose 1,7-bisphosphate <=> Glycerone phosphate + D-Erythrose 4-phosphate (R01829, EC 4.1.2.13). Catalysed by fructose-bisphosphate aldolase, class I: fda.
(9) From the product of step 7: D-Erythrose 4-phosphate + D-Fructose 6-phosphate <=> Sedoheptulose 7-phosphate + D-Glyceraldehyde 3-phosphate. Reaction R08575. No gene is listed for this step.
(10) From the product of step 8: Sedoheptulose 1,7-bisphosphate <=> Sedoheptulose 7-phosphate. Reaction R01845. No gene is listed for this step.
(11) Sedoheptulose 7-phosphate + D-Glyceraldehyde 3-phosphate <=> D-Ribose 5-phosphate + D-Xylulose 5-phosphate (R01641, EC 2.2.1.1). Catalysed by transketolase: tktA.
(12) D-Ribose 5-phosphate <=> D-Ribulose 5-phosphate (R01056, EC 5.3.1.6). Catalysed by ribose 5-phosphate isomerase A: rpiA (LYB30171_00576).
(13) From the product of step 11: D-Xylulose 5-phosphate <=> D-Ribulose 5-phosphate. D-Ribulose 5-phosphate <=> D-Xylulose 5-phosphate (R01529, EC 5.1.3.1). Catalysed by ribulose-phosphate 3-epimerase: rpe (LYB30171_02338).
(14) D-Ribulose 5-phosphate <=> D-Ribulose 1,5-bisphosphate. Reaction R01523. No gene is listed for this step.

Reductive citrate cycle (Arnon-Buchanan cycle) (module M00173, partly present):
(1) Acetyl-CoA <=> Pyruvate. Reaction R01196 or R10866. No gene is listed for this step.
(2) Pyruvate <=> Phosphoenolpyruvate. ATP + Pyruvate + H2O <=> AMP + Phosphoenolpyruvate + Orthophosphate (R00199, EC 2.7.9.2). Catalysed by pyruvate, water dikinase: ppsA (LYB30171_01351).
(3) Phosphoenolpyruvate <=> Oxaloacetate. Orthophosphate + Oxaloacetate <=> H2O + Phosphoenolpyruvate + CO2 (R00345, EC 4.1.1.31). Catalysed by phosphoenolpyruvate carboxylase: ppc (LYB30171_00317).
(4) Oxaloacetate <=> (S)-Malate. Reaction R00342 (mdh), as in step 8 of module M00982.
(5) (S)-Malate <=> Fumarate. Reaction R01082 (fumA, fumC), as in step 7 of module M00982.
(6) Fumarate <=> Succinate. Reaction R02164 (sdhA, sdhB, sdhC, LYB30171_01266), as in step 6 of module M00982.
(7) Succinate <=> Succinyl-CoA. ATP + Succinate + CoA <=> ADP + Orthophosphate + Succinyl-CoA (R00405, EC 6.2.1.5). Catalysed by succinyl-CoA synthetase alpha subunit: sucD (LYB30171_02212); succinyl-CoA synthetase beta subunit: sucC (LYB30171_02213).
(8) Succinyl-CoA <=> 2-Oxoglutarate. Reaction R01197. No gene is listed for this step.
(9) 2-Oxoglutarate <=> Isocitrate. Isocitrate + NADP+ <=> 2-Oxoglutarate + CO2 + NADPH + H+ (R00267, EC 1.1.1.42). Catalysed by isocitrate dehydrogenase: icd_1 (LYB30171_00072).
(10) Isocitrate <=> cis-Aconitate. Isocitrate <=> cis-Aconitate + H2O (R01900, EC 4.2.1.3). Catalysed by aconitate hydratase: acn.
(11) cis-Aconitate <=> Citrate. Citrate <=> cis-Aconitate + H2O (R01325, EC 4.2.1.3). Catalysed by aconitate hydratase: acn.
(12) Citrate <=> (3S)-Citryl-CoA. Reaction R01322. No gene is listed for this step.
(13) (3S)-Citryl-CoA <=> Oxaloacetate + Acetyl-CoA. Reaction R00354. No gene is listed for this step.

Pentose phosphate pathway (Pentose phosphate cycle) (module M00004, partly present):
(1) beta-D-Glucose 6-phosphate <=> D-Glucono-1,5-lactone 6-phosphate. beta-D-Glucose 6-phosphate + NADP+ <=> D-Glucono-1,5-lactone 6-phosphate + NADPH + H+ (R02736, EC 1.1.1.363, 1.1.1.49). Catalysed by glucose-6-phosphate 1-dehydrogenase: zwf (LYB30171_00144). Alternatively: beta-D-Glucose 6-phosphate + NAD+ <=> D-Glucono-1,5-lactone 6-phosphate + NADH + H+ (R10907, EC 1.1.1.363). Catalysed by glucose-6-phosphate 1-dehydrogenase: zwf.
(2) D-Glucono-1,5-lactone 6-phosphate <=> 6-Phospho-D-gluconate. Reaction R02035. No gene is listed for this step.
(3) 6-Phospho-D-gluconate <=> D-Ribulose 5-phosphate. Reaction R01528 or R10221. No gene is listed for this step.
(4) D-Ribulose 5-phosphate <=> D-Xylulose 5-phosphate. Reaction R01529 (rpe), as in step 13 of module M00165.
(5) From the product of step 3: D-Ribulose 5-phosphate <=> D-Ribose 5-phosphate. Reaction R01056 (rpiA), as in step 12 of module M00165.
(6) D-Ribose 5-phosphate + D-Xylulose 5-phosphate <=> Sedoheptulose 7-phosphate + D-Glyceraldehyde 3-phosphate. Reaction R01641 (tktA), as in step 11 of module M00165.
(7) Sedoheptulose 7-phosphate + D-Glyceraldehyde 3-phosphate <=> D-Erythrose 4-phosphate + D-Fructose 6-phosphate. Reaction R08575. No gene is listed for this step.
(8) D-Erythrose 4-phosphate + D-Xylulose 5-phosphate <=> D-Fructose 6-phosphate + D-Glyceraldehyde 3-phosphate. Reaction R01067 (tktA), as in step 7 of module M00165.
(9) D-Fructose 6-phosphate <=> alpha-D-Glucose 6-phosphate. alpha-D-Glucose 6-phosphate <=> D-Fructose 6-phosphate (R13199, EC 5.3.1.9). Catalysed by glucose-6-phosphate isomerase: pgi (LYB30171_01606).
(10) alpha-D-Glucose 6-phosphate <=> beta-D-Glucose 6-phosphate (R02739, EC 5.3.1.9). Catalysed by glucose-6-phosphate isomerase: pgi.

Entner-Doudoroff pathway, glucose-6P => glyceraldehyde-3P + pyruvate (module M00008, partly present):
(1) beta-D-Glucose 6-phosphate <=> D-Glucono-1,5-lactone 6-phosphate. Reaction R02736 (zwf), as in step 1 of module M00004.
(2) D-Glucono-1,5-lactone 6-phosphate <=> 6-Phospho-D-gluconate. Reaction R02035. No gene is listed for this step.
(3) 6-Phospho-D-gluconate <=> 2-Dehydro-3-deoxy-6-phospho-D-gluconate. 6-Phospho-D-gluconate <=> 2-Dehydro-3-deoxy-6-phospho-D-gluconate + H2O (R02036, EC 4.2.1.12). Catalysed by phosphogluconate dehydratase: edd (LYB30171_00146).
(4) 2-Dehydro-3-deoxy-6-phospho-D-gluconate <=> D-Glyceraldehyde 3-phosphate + Pyruvate (R05605, EC 4.1.2.14). Catalysed by 2-dehydro-3-deoxyphosphogluconate aldolase / (4S)-4-hydroxy-2-oxoglutarate aldolase: eda (LYB30171_00148).

Further reactions:
* Acetyl-CoA <=> Malonyl-CoA. ATP + Acetyl-CoA + HCO3- <=> ADP + Orthophosphate + Malonyl-CoA (R00742, EC 6.4.1.2). Catalysed by acetyl-CoA carboxylase, biotin carboxylase subunit: accC (LYB30171_00518); acetyl-CoA carboxylase carboxyl transferase subunit alpha: accA (LYB30171_01774); acetyl-CoA carboxylase carboxyl transferase subunit beta: accD (LYB30171_01572); acetyl-CoA carboxylase biotin carboxyl carrier protein: accB (LYB30171_00519).
* 3-Hydroxypropionyl-CoA <=> Propenoyl-CoA. 3-Hydroxypropionyl-CoA <=> Propenoyl-CoA + H2O (R03045, EC 4.2.1.17). Catalysed by 3-hydroxyacyl-CoA dehydrogenase / enoyl-CoA hydratase / 3-hydroxybutyryl-CoA epimerase: fadJ_1 (LYB30171_00984).
* Propenoyl-CoA <=> Propanoyl-CoA. Propanoyl-CoA + NADP+ <=> Propenoyl-CoA + NADPH + H+ (R00919, EC 1.3.1.-). Catalysed by acrylyl-CoA reductase (NADPH): acuI (LYB30171_01494).
* Crotonoyl-CoA <=> (S)-3-Hydroxybutanoyl-CoA. (S)-3-Hydroxybutanoyl-CoA <=> Crotonoyl-CoA + H2O (R03026, EC 4.2.1.17). Catalysed by 3-hydroxyacyl-CoA dehydrogenase / enoyl-CoA hydratase / 3-hydroxybutyryl-CoA epimerase: fadJ_1.
* (S)-3-Hydroxybutanoyl-CoA <=> Acetoacetyl-CoA. (S)-3-Hydroxybutanoyl-CoA + NAD+ <=> Acetoacetyl-CoA + NADH + H+ (R01975, EC 1.1.1.35). Catalysed by 3-hydroxyacyl-CoA dehydrogenase / enoyl-CoA hydratase / 3-hydroxybutyryl-CoA epimerase: fadJ_1; 3-hydroxyacyl-CoA dehydrogenase: fadN (LYB30171_01332).
* Acetoacetyl-CoA <=> Acetyl-CoA. 2 Acetyl-CoA <=> CoA + Acetoacetyl-CoA (R00238, EC 2.3.1.16, 2.3.1.9). Catalysed by acetyl-CoA C-acetyltransferase: thlA (LYB30171_01090), fadI (LYB30171_02559); acetyl-CoA acyltransferase: fadA (LYB30171_01331).
* 2-Hydroxymuconate semialdehyde <=> 2-Hydroxymuconate. 2-Hydroxymuconate semialdehyde + NAD+ + H2O <=> 2-Hydroxymuconate + NADH + H+ (R02762, EC 1.2.1.85). Catalysed by aminomuconate-semialdehyde/2-hydroxymuconate-6-semialdehyde dehydrogenase: amnC (LYB30171_01459).
* 2-Hydroxy-5-methyl-cis,cis-muconic semialdehyde <=> 2-Hydroxy-5-methyl-cis,cis-muconate. 2-Hydroxy-5-methyl-cis,cis-muconic semialdehyde + NAD+ + H2O <=> 2-Hydroxy-5-methyl-cis,cis-muconate + NADH + H+ (R05353, EC 1.2.1.85). Catalysed by aminomuconate-semialdehyde/2-hydroxymuconate-6-semialdehyde dehydrogenase: amnC.
* Acetoacetyl-CoA <=> (R)-3-Hydroxybutanoyl-CoA. (R)-3-Hydroxybutanoyl-CoA + NADP+ <=> Acetoacetyl-CoA + NADPH + H+ (R01977, EC 1.1.1.36). Catalysed by acetoacetyl-CoA reductase: phaB (LYB30171_01034).
* Oxaloacetate + Acetyl-CoA <=> Citrate. Citrate + CoA <=> Acetyl-CoA + H2O + Oxaloacetate (R00351, EC 2.3.3.1, 2.3.3.5). Catalysed by citrate synthase: gltA (LYB30171_00600); 2-methylcitrate synthase: prpC_2.
* Isocitrate <=> Oxalosuccinate. Isocitrate + NADP+ <=> Oxalosuccinate + NADPH + H+ (R01899, EC 1.1.1.42). Catalysed by isocitrate dehydrogenase: icd_1.
* Oxalosuccinate <=> 2-Oxoglutarate. Oxalosuccinate <=> 2-Oxoglutarate + CO2 (R00268, EC 1.1.1.42). Catalysed by isocitrate dehydrogenase: icd_1.
* Glutaryl-CoA <=> Crotonoyl-CoA. Glutaryl-CoA + Electron-transferring flavoprotein <=> Crotonoyl-CoA + Reduced electron-transferring flavoprotein + CO2 (R02488, EC 1.3.8.6). Catalysed by glutaryl-CoA dehydrogenase: acdA_2 (LYB30171_01260).
* L-2-Aminoadipate 6-semialdehyde <=> L-2-Aminoadipate (R13037). Catalysed by L-aminoadipate-semialdehyde dehydrogenase: gabD_2 (LYB30171_01019).
* Glycine <=> L-Serine. 5,10-Methylenetetrahydrofolate + Glycine + H2O <=> Tetrahydrofolate + L-Serine (R00945, EC 2.1.2.1). Catalysed by glycine hydroxymethyltransferase: glyA (LYB30171_02256).
* 2-Phospho-D-glycerate <=> Phosphoenolpyruvate. 2-Phospho-D-glycerate <=> Phosphoenolpyruvate + H2O (R00658, EC 4.2.1.11). Catalysed by enolase 1/2/3: eno (LYB30171_01948).
* trans-Cinnamate <=> cis-3-(3-Carboxyethenyl)-3,5-cyclohexadiene-1,2-diol. trans-Cinnamate + Oxygen + NADH + H+ <=> cis-3-(3-Carboxyethenyl)-3,5-cyclohexadiene-1,2-diol + NAD+ (R06783, EC 1.14.12.19). Catalysed by 3-phenylpropionate/trans-cinnamate dioxygenase ferredoxin component: todB (LYB30171_00839).
* 5-Carboxy-2-pentenoyl-CoA <=> (3S)-3-Hydroxyadipyl-CoA. 5-Carboxy-2-pentenoyl-CoA + H2O <=> (3S)-3-Hydroxyadipyl-CoA (R06942, EC 4.2.1.17). Catalysed by 3-hydroxyacyl-CoA dehydrogenase / enoyl-CoA hydratase / 3-hydroxybutyryl-CoA epimerase: fadJ_1.
* (3S)-3-Hydroxyadipyl-CoA <=> 3-Oxoadipyl-CoA. (3S)-3-Hydroxyadipyl-CoA + NAD+ <=> 3-Oxoadipyl-CoA + NADH + H+ (R06941, EC 1.1.1.35). Catalysed by 3-hydroxyacyl-CoA dehydrogenase / enoyl-CoA hydratase / 3-hydroxybutyryl-CoA epimerase: fadJ_1.
* 3-Oxoadipyl-CoA <=> Succinyl-CoA. Succinyl-CoA + Acetyl-CoA <=> CoA + 3-Oxoadipyl-CoA (R00829, EC 2.3.1.16). Catalysed by acetyl-CoA acyltransferase: fadA.
* Acetate <=> Acetyl-CoA. ATP + Acetate + CoA <=> AMP + Diphosphate + Acetyl-CoA (R00235, EC 6.2.1.1). Catalysed by acetyl-CoA synthetase: acsA (LYB30171_02512).
* 10-Formyltetrahydrofolate <=> 5,10-Methenyltetrahydrofolate. 5,10-Methenyltetrahydrofolate + H2O <=> 10-Formyltetrahydrofolate + H+ (R01655, EC 3.5.4.9). Catalysed by methylenetetrahydrofolate dehydrogenase (NADP+) / methenyltetrahydrofolate cyclohydrolase: folD (LYB30171_01343).
* 5,10-Methenyltetrahydrofolate <=> 5,10-Methylenetetrahydrofolate. 5,10-Methylenetetrahydrofolate + NADP+ <=> 5,10-Methenyltetrahydrofolate + NADPH (R01220, EC 1.5.1.5). Catalysed by methylenetetrahydrofolate dehydrogenase (NADP+) / methenyltetrahydrofolate cyclohydrolase: folD.
* 5,10-Methylenetetrahydrofolate <=> 5-Methyltetrahydrofolate. 5-Methyltetrahydrofolate + NAD+ <=> 5,10-Methylenetetrahydrofolate + NADH + H+ (R07168, EC 1.5.1.54). Catalysed by methylenetetrahydrofolate reductase (NADH): metF (LYB30171_00719).
* (2R)-3-Sulfolactate <=> 3-Sulfopyruvate. (2R)-3-Sulfolactate + NAD+ <=> 3-Sulfopyruvate + NADH + H+ (R07136, EC 1.1.1.37). Catalysed by malate dehydrogenase: mdh.
* L-Aspartate <=> 4-Phospho-L-aspartate. ATP + L-Aspartate <=> ADP + 4-Phospho-L-aspartate (R00480, EC 2.7.2.4). Catalysed by bifunctional diaminopimelate decarboxylase / aspartate kinase: lysA (LYB30171_00858).
* 4-Phospho-L-aspartate <=> L-Aspartate 4-semialdehyde. L-Aspartate 4-semialdehyde + Orthophosphate + NADP+ <=> 4-Phospho-L-aspartate + NADPH + H+ (R02291, EC 1.2.1.11). Catalysed by aspartate-semialdehyde dehydrogenase: asd2 (LYB30171_01578).
* D-Fructose 6-phosphate <=> D-Fructose 1,6-bisphosphate. ATP + D-Fructose 6-phosphate <=> ADP + D-Fructose 1,6-bisphosphate (R00756, EC 2.7.1.11). Catalysed by ATP-dependent phosphofructokinase / diphosphate-dependent phosphofructokinase: pfp (LYB30171_00558).
* (S)-Malate <=> Pyruvate + CO2. (S)-Malate + NADP+ <=> Pyruvate + CO2 + NADPH + H+ (R00216, EC 1.1.1.40). Catalysed by malate dehydrogenase (oxaloacetate-decarboxylating)(NADP+): maeB (LYB30171_00353).
* Sulfite <=> Hydrogen sulfide. Hydrogen sulfide + 3 NADP+ + 3 H2O <=> Sulfite + 3 NADPH + 3 H+ (R00858, EC 1.8.1.2). Catalysed by sulfite reductase (NADPH) flavoprotein alpha-component: LYB30171_00835.
* 3-(Methylthio)propanoyl-CoA <=> 3-(Methylthio)acryloyl-CoA. 3-(Methylthio)propanoyl-CoA + Acceptor <=> 3-(Methylthio)acryloyl-CoA + Reduced acceptor (R11130, EC 1.3.99.41). Catalysed by 3-(methylsulfanyl)propanoyl-CoA dehydrogenase: dmdC (LYB30171_00918).
* Nitrite <=> Nitric oxide. Nitric oxide + H2O + Ferricytochrome c <=> Nitrite + Ferrocytochrome c + H+ (R00783, EC 1.7.2.1). Catalysed by nitrite reductase (NO-forming): LYB30171_00186, LYB30171_00467.
* Nitrite <=> Nitric oxide. Nitric oxide + H2O + Oxidized azurin <=> Nitrite + Reduced azurin + H+ (R00785, EC 1.7.2.1). Catalysed by nitrite reductase (NO-forming): LYB30171_00186, LYB30171_00467.
* Nitric oxide <=> Nitrous oxide. 2 Nitric oxide + 2 Ferrocytochrome c + 2 H+ <=> Nitrous oxide + 2 Ferricytochrome c + H2O (R00294, EC 1.7.2.5). Catalysed by nitric oxide reductase subunit B: LYB30171_00484.
* Acetaldehyde <=> Acetate. Acetaldehyde + NAD+ + H2O <=> Acetate + NADH + H+ (R00710, EC 1.2.1.3). Catalysed by aldehyde dehydrogenase (NAD+): aldH1 (LYB30171_01543).
* Succinate <=> Succinyl-CoA. Succinyl-CoA + Acetate <=> Acetyl-CoA + Succinate (R10343, EC 2.8.3.18). Catalysed by succinyl-CoA:acetate CoA-transferase: LYB30171_00956.
* Fumarate + Acetoacetate <=> 4-Fumarylacetoacetate. Acetoacetate + Fumarate <=> 4-Fumarylacetoacetate + H2O (R01364, EC 3.7.1.2). Catalysed by fumarylacetoacetate (FAA) hydrolase: LYB30171_02324.
* (S)-Malate <=> Glyoxylate. (S)-Malate + CoA <=> Acetyl-CoA + H2O + Glyoxylate (R00472, EC 2.3.3.9). Catalysed by malate synthase: aceB (LYB30171_02493).
